Purine metabolism in Methanosarcina barkeri str. Fusaro
Subsystem of bigg_iAF692-sbml3 (dengxiao01/model_contorl), a genome-scale metabolic model of Methanosarcina barkeri str. Fusaro. It holds 7 reactions and 7 genes.
The model file names no subsystems; reactions are grouped by the subsystem or pathway that their identifiers have in BiGG, VMH, KEGG or MetaCyc, so a group may be only a fragment of its pathway.

- 5-phospho-alpha-D-ribose 1-diphosphate + guanine -> GMP + diphosphate in the cytoplasm. mnxr145113c3 (EC 2.4.2.22, 2.4.2.7, 2.4.2.8), encoded by hpt;Mbar_A1633 or Mbar_A3178 or Mbar_A0913. Rhea 25424, 25425; KEGG R01229; MetaNetX MNXR145113.
- ITP + ADP <-> IDP + ATP in the cytoplasm. mnxr189751c3 (EC 2.7.4.6), encoded by ndk;Mbar_A3385. Rhea 30347, 30348; KEGG R00722; MetaNetX MNXR189751.
- GDP + ATP <-> GTP + ADP in the cytoplasm. mnxr190718c3 (EC 2.7.4.6), encoded by ndk;Mbar_A3385. Rhea 27686, 27687; KEGG R00330; MetaNetX MNXR190718.
- (2S)-2-[5-amino-1-(5-phospho-beta-D-ribosyl)imidazole-4-carboxamido]succinate + 2 H(+) + ADP + phosphate <-> L-aspartate + ATP + 5-amino-1-(5-phospho-D-ribosyl)imidazole-4-carboxylate in the cytoplasm. mnxr192576c3 (EC 6.3.2.6), encoded by purC;Mbar_A0531. Rhea 22628, 22629; KEGG R04591; MetaNetX MNXR192576.
- ATP -> diphosphate + 3',5'-cyclic AMP in the cytoplasm. mnxr95444c3 (EC 4.6.1.1), encoded by Mbar_A0548. Rhea 15389, 15390; KEGG R00089; MetaNetX MNXR95444.
- ATP + dAMP <-> ADP + dADP in the cytoplasm. mnxr96117c3 (EC 2.7.4.11, 2.7.4.13, 2.7.4.3, 2.7.4.4), encoded by adk;Mbar_A0086. Rhea 23100, 23101; KEGG R01547; MetaNetX MNXR96117.
- dGTP + ADP <-> ATP + dGDP in the cytoplasm. mnxr96118c3 (EC 2.7.4.6), encoded by ndk;Mbar_A3385. Rhea 27690, 27691; KEGG R01857; MetaNetX MNXR96118.